Ethylbenzene degradation in Pseudomonas mendocina (strain NK-01)
Subsystem of Path2Models BMID000000140956, a genome-scale metabolic model of Pseudomonas mendocina (strain NK-01). It holds 1 reaction and 1 gene.
The model assigns no subsystems; reactions are grouped by the KEGG pathway of their KEGG reaction, so a group may be only a fragment of its pathway. Arrows are two-way because the pipeline did not curate directions.

1. R05506 (MNXR59866_i), EC 2.3.1.-, 2.3.1.16
   CoA + 3-oxo-3-phenylpropionyl-CoA <-> acetyl-CoA(4-) + benzoyl-CoA  (intracellular)
   Genes: MetaCyc_GIWS_1647_MONOMER